Starch and sucrose metabolism in Desulfovibrio piger ATCC 29098
Subsystem of AGORA 1.03 Desulfovibrio piger ATCC 29098, a genome-scale metabolic model of Desulfovibrio piger ATCC 29098. It holds 3 reactions and 3 genes.

reaction | equation | compartment | EC | gene rule | PMID
GLCP3: Glycogen phosphorylase | Glycogen + H+ + phosphate <-> D-Glucose 1-phosphate + glycogen(n-1) | cytosol | - | 411464.8.peg.734 | -
G1PCT: Glucose-1-phosphate cytidylyltransferase (EC 2.7.7.33) | CTP + D-Glucose 1-phosphate + H+ <-> CDPglucose + Diphosphate | cytosol | - | 411464.8.peg.1852 | -
MALTATr: maltose O-acetyltransferase | Acetyl-CoA + Maltose <-> Acetyl-maltose + CoA | cytosol | 2.3.1.79 | 411464.8.peg.708 | -